One subsystem of 1232428.0 (lanl/friendlyNets), a genome-scale metabolic model of Megasphaera massiliensis: 13 reactions and 6 genes.
The model file names no subsystems; reactions are grouped by the subsystem or pathway that their identifiers have in BiGG, VMH, KEGG or MetaCyc, so a group may be only a fragment of its pathway.

- 2-C-methyl-D-erythritol4-phosphate + NADP <-> 1-deoxy-D-xylulose5-phosphate + NADPH + H+ in the cytosol. 1-Deoxy-D-xylulose-5-phosphate isomeroreductase (EC 1.1.1.267), encoded by UBS54120.1.
- CTP + 2-C-methyl-D-erythritol4-phosphate -> PPi + 4--cytidine5-diphospho-2-C-methyl-D-erythritol in the cytosol. CTP: 2-C-Methyl-D-erythritol 4-phosphate cytidylyltransferase (EC 2.7.7.60), encoded by UBS53596.1.
- 4--cytidine5-diphospho-2-C-methyl-D-erythritol + ATP -> ADP + H+ + 2-phospho-4--cytidine5-diphospho-2-C-methyl-D-erythritol in the cytosol. ATP:4-(Cytidine 5'-diphospho)-2-C-methyl-D-erythritol 2-phosphotransferase (EC 2.7.1.148), encoded by UBS54555.1.
- 2-phospho-4--cytidine5-diphospho-2-C-methyl-D-erythritol <-> 2-C-methyl-D-erythritol2-4-cyclodiphosphate + CMP in the cytosol. 2-Phospho-4-(cytidine 5'-diphospho)-2-C-methyl-D-erythritol CMP-lyase (cyclizing) (EC 4.6.1.12), encoded by UBS53596.1.
- 2 H+ + 2-C-methyl-D-erythritol2-4-cyclodiphosphate + 2 Reducedferredoxin -> H2O + 1-Hydroxy-2-methyl-2-butenyl 4-diphosphate + 2 Oxidizedferredoxin in the cytosol. (E)-4-hydroxy-3-methylbut-2-en-1-yl-diphosphate:oxidized ferredoxinoxidoreductase (hydrating) (EC 1.17.7.1), no gene assigned.
- 1-Hydroxy-2-methyl-2-butenyl 4-diphosphate + NADH + H+ -> DMAPP + H2O + NAD in the cytosol. 1-hydroxy-2-methyl-2-(E)-butenyl 4-diphosphate reductase (dmpp) (EC 1.17.1.2), encoded by UBS53230.1.
- Isopentenyldiphosphate + DMAPP -> PPi + H+ + Geranyldiphosphate in the cytosol. Dimethylallyl-diphosphate:isopentenyl-diphosphate (EC 2.5.1.1), no gene assigned.
- Geranyldiphosphate + Isopentenyldiphosphate -> PPi + H+ + Farnesyldiphosphate in the cytosol. Geranyl-diphosphate:isopentenyl-diphosphate geranyltrans-transferase (EC 2.5.1.10), encoded by UBS54474.1.
- 4 Isopentenyldiphosphate + Farnesyldiphosphate -> 4 PPi + 4 H+ + all-trans-Heptaprenyl diphosphate in the cytosol. (2E,6E)-farnesyl-diphosphate:isopentenyl-diphosphate farnesyltranstransferase (adding 4 isopentenyl units) (EC 2.5.1.30), encoded by UBS52547.1.
- NADPH + H+ + 1-Hydroxy-2-methyl-2-butenyl 4-diphosphate -> H2O + NADP + Isopentenyldiphosphate in the cytosol. isopentenyl-diphosphate:NAD(P)+ oxidoreductase (EC 1.17.1.2), encoded by UBS53230.1.
- 7 Isopentenyldiphosphate + trans,trans,cis-Geranylgeranyl diphosphate -> 7 PPi + 7 H+ + Bactoprenyl diphosphate in the cytosol. (2E,6E)-farnesyl-diphosphate:isopentenyl-diphosphate cistransferase (adding 8 isopentenyl units) (EC 2.5.1.31), no gene assigned.
- HMG-CoA + 2 NADPH + 2 H+ -> Mevalonic acid + 2 NADP + CoA in the cytosol. (R)-Mevalonate:NADP+ oxidoreductase (CoA acylating) (EC 1.1.1.34), no gene assigned.
- ATP + H+ + Isopentenyl phosphate -> ADP + Isopentenyldiphosphate in the cytosol. isopentenyl phosphate kinase (EC 2.7.4.-, 2.7.4.26), no gene assigned.

Genes: UBS54120.1, UBS53596.1, UBS54555.1, UBS53230.1, UBS54474.1, UBS52547.1

Subsystem: Terpenoid backbone biosynthesis